A KEGG organism pathway
Organism: Salmo trutta (river trout) (Eukaryotes > Animals > Fishes > other Teleostei) (part 1 of 12)
Projected from a reference pathway through KEGG orthologs, so not all of it need apply to this organism.

Reaction sequence 1:
(1) Acetyl-[acyl-carrier protein] + Malonyl-[acyl-carrier protein] <=> Acetoacetyl-[acp]. Acetyl-[acyl-carrier protein] + Malonyl-[acyl-carrier protein] <=> Acetoacetyl-[acp] + CO2 + Acyl-carrier protein (R04355, EC 2.3.1.179, 2.3.1.85). Catalysed by fatty acid synthase, animal type: 115152886, fasn (115201394); 3-oxoacyl-[acyl-carrier-protein] synthase II: oxsm (115173785).
(2) Acetoacetyl-[acp] <=> (3R)-3-Hydroxybutanoyl-[acyl-carrier protein]. (3R)-3-Hydroxybutanoyl-[acyl-carrier protein] + NADP+ <=> Acetoacetyl-[acp] + NADPH + H+ (R04533, EC 2.3.1.85, 1.1.1.-). Catalysed by fatty acid synthase, animal type: 115152886, fasn; carbonyl reductase 4 / 3-oxoacyl-[acyl-carrier protein] reductase beta subunit: cbr4 (115192400).
(3) (3R)-3-Hydroxybutanoyl-[acyl-carrier protein] <=> But-2-enoyl-[acyl-carrier protein]. (3R)-3-Hydroxybutanoyl-[acyl-carrier protein] <=> But-2-enoyl-[acyl-carrier protein] + H2O (R04428, EC 2.3.1.85, 4.2.1.-). Catalysed by fatty acid synthase, animal type: 115152886, fasn; 3-hydroxyacyl-thioester dehydratase, animal type: htd2 (115149945).
(4) But-2-enoyl-[acyl-carrier protein] <=> Butyryl-[acp]. Butyryl-[acp] + NADP+ <=> But-2-enoyl-[acyl-carrier protein] + NADPH + H+ (R04430, EC 2.3.1.85, 1.3.1.-). Catalysed by fatty acid synthase, animal type: 115152886, fasn; mitochondrial enoyl-[acyl-carrier protein] reductase / trans-2-enoyl-CoA reductase: mecr (115176641), 115193781.
(5) Butyryl-[acp] + Malonyl-[acyl-carrier protein] <=> 3-Oxohexanoyl-[acp]. Butyryl-[acp] + Malonyl-[acyl-carrier protein] <=> 3-Oxohexanoyl-[acp] + CO2 + Acyl-carrier protein (R04952, EC 2.3.1.179, 2.3.1.85). Catalysed by fatty acid synthase, animal type: 115152886, fasn; 3-oxoacyl-[acyl-carrier-protein] synthase II: oxsm.
(6) 3-Oxohexanoyl-[acp] <=> (3R)-3-Hydroxyhexanoyl-[acyl-carrier protein]. (3R)-3-Hydroxyhexanoyl-[acyl-carrier protein] + NADP+ <=> 3-Oxohexanoyl-[acp] + NADPH + H+ (R04953, EC 2.3.1.85, 1.1.1.-). Catalysed by fatty acid synthase, animal type: 115152886, fasn; carbonyl reductase 4 / 3-oxoacyl-[acyl-carrier protein] reductase beta subunit: cbr4.
(7) (3R)-3-Hydroxyhexanoyl-[acyl-carrier protein] <=> trans-Hex-2-enoyl-[acp]. (3R)-3-Hydroxyhexanoyl-[acyl-carrier protein] <=> trans-Hex-2-enoyl-[acp] + H2O (R04954, EC 2.3.1.85, 4.2.1.-). Catalysed by fatty acid synthase, animal type: 115152886, fasn; 3-hydroxyacyl-thioester dehydratase, animal type: htd2.
(8) trans-Hex-2-enoyl-[acp] <=> Hexanoyl-[acp]. Hexanoyl-[acp] + NADP+ <=> trans-Hex-2-enoyl-[acp] + NADPH + H+ (R04956, EC 2.3.1.85, 1.3.1.-). Catalysed by fatty acid synthase, animal type: 115152886, fasn; mitochondrial enoyl-[acyl-carrier protein] reductase / trans-2-enoyl-CoA reductase: mecr, 115193781.
(9) Hexanoyl-[acp] + Malonyl-[acyl-carrier protein] <=> 3-Oxooctanoyl-[acp]. Hexanoyl-[acp] + Malonyl-[acyl-carrier protein] <=> 3-Oxooctanoyl-[acp] + CO2 + Acyl-carrier protein (R04957, EC 2.3.1.179, 2.3.1.85). Catalysed by fatty acid synthase, animal type: 115152886, fasn; 3-oxoacyl-[acyl-carrier-protein] synthase II: oxsm.
(10) 3-Oxooctanoyl-[acp] <=> (3R)-3-Hydroxyoctanoyl-[acyl-carrier protein]. (3R)-3-Hydroxyoctanoyl-[acyl-carrier protein] + NADP+ <=> 3-Oxooctanoyl-[acp] + NADPH + H+ (R04536, EC 2.3.1.85, 1.1.1.-). Catalysed by fatty acid synthase, animal type: 115152886, fasn; carbonyl reductase 4 / 3-oxoacyl-[acyl-carrier protein] reductase beta subunit: cbr4.
(11) (3R)-3-Hydroxyoctanoyl-[acyl-carrier protein] <=> trans-Oct-2-enoyl-[acp]. (3R)-3-Hydroxyoctanoyl-[acyl-carrier protein] <=> trans-Oct-2-enoyl-[acp] + H2O (R04537, EC 2.3.1.85, 4.2.1.-). Catalysed by fatty acid synthase, animal type: 115152886, fasn; 3-hydroxyacyl-thioester dehydratase, animal type: htd2.
(12) trans-Oct-2-enoyl-[acp] <=> Octanoyl-[acp]. Octanoyl-[acp] + NADP+ <=> trans-Oct-2-enoyl-[acp] + NADPH + H+ (R04959, EC 2.3.1.85, 1.3.1.-). Catalysed by fatty acid synthase, animal type: 115152886, fasn; mitochondrial enoyl-[acyl-carrier protein] reductase / trans-2-enoyl-CoA reductase: mecr, 115193781.
(13) Octanoyl-[acp] + Malonyl-[acyl-carrier protein] <=> 3-Oxodecanoyl-[acp]. Octanoyl-[acp] + Malonyl-[acyl-carrier protein] <=> 3-Oxodecanoyl-[acp] + CO2 + Acyl-carrier protein (R04960, EC 2.3.1.179, 2.3.1.85). Catalysed by fatty acid synthase, animal type: 115152886, fasn; 3-oxoacyl-[acyl-carrier-protein] synthase II: oxsm.
(14) 3-Oxodecanoyl-[acp] <=> (3R)-3-Hydroxydecanoyl-[acyl-carrier protein]. (3R)-3-Hydroxydecanoyl-[acyl-carrier protein] + NADP+ <=> 3-Oxodecanoyl-[acp] + NADPH (R04534, EC 2.3.1.85, 1.1.1.-). Catalysed by fatty acid synthase, animal type: 115152886, fasn; carbonyl reductase 4 / 3-oxoacyl-[acyl-carrier protein] reductase beta subunit: cbr4.
(15) (3R)-3-Hydroxydecanoyl-[acyl-carrier protein] <=> trans-Dec-2-enoyl-[acp]. (3R)-3-Hydroxydecanoyl-[acyl-carrier protein] <=> trans-Dec-2-enoyl-[acp] + H2O (R04535, EC 2.3.1.85, 4.2.1.-). Catalysed by fatty acid synthase, animal type: 115152886, fasn; 3-hydroxyacyl-thioester dehydratase, animal type: htd2.
(16) trans-Dec-2-enoyl-[acp] <=> Decanoyl-[acp]. Decanoyl-[acp] + NADP+ <=> trans-Dec-2-enoyl-[acp] + NADPH + H+ (R04962, EC 2.3.1.85, 1.3.1.-). Catalysed by fatty acid synthase, animal type: 115152886, fasn; mitochondrial enoyl-[acyl-carrier protein] reductase / trans-2-enoyl-CoA reductase: mecr, 115193781.
(17) Decanoyl-[acp] + Malonyl-[acyl-carrier protein] <=> 3-Oxododecanoyl-[acp]. Decanoyl-[acp] + Malonyl-[acyl-carrier protein] <=> 3-Oxododecanoyl-[acp] + CO2 + Acyl-carrier protein (R04963, EC 2.3.1.179, 2.3.1.85). Catalysed by fatty acid synthase, animal type: 115152886, fasn; 3-oxoacyl-[acyl-carrier-protein] synthase II: oxsm.
(18) 3-Oxododecanoyl-[acp] <=> (3R)-3-Hydroxydodecanoyl-[acyl-carrier protein]. (3R)-3-Hydroxydodecanoyl-[acyl-carrier protein] + NADP+ <=> 3-Oxododecanoyl-[acp] + NADPH + H+ (R04964, EC 2.3.1.85, 1.1.1.-). Catalysed by fatty acid synthase, animal type: 115152886, fasn; carbonyl reductase 4 / 3-oxoacyl-[acyl-carrier protein] reductase beta subunit: cbr4.
(19) (3R)-3-Hydroxydodecanoyl-[acyl-carrier protein] <=> trans-Dodec-2-enoyl-[acp]. (3R)-3-Hydroxydodecanoyl-[acyl-carrier protein] <=> trans-Dodec-2-enoyl-[acp] + H2O (R04965, EC 2.3.1.85, 4.2.1.-). Catalysed by fatty acid synthase, animal type: 115152886, fasn; 3-hydroxyacyl-thioester dehydratase, animal type: htd2.
(20) trans-Dodec-2-enoyl-[acp] <=> Dodecanoyl-[acyl-carrier protein]. Dodecanoyl-[acyl-carrier protein] + NADP+ <=> trans-Dodec-2-enoyl-[acp] + NADPH + H+ (R04725, EC 2.3.1.85, 1.3.1.-). Catalysed by fatty acid synthase, animal type: 115152886, fasn; mitochondrial enoyl-[acyl-carrier protein] reductase / trans-2-enoyl-CoA reductase: mecr, 115193781.
(21) Dodecanoyl-[acyl-carrier protein] + Malonyl-[acyl-carrier protein] <=> 3-Oxotetradecanoyl-[acp]. Dodecanoyl-[acyl-carrier protein] + Malonyl-[acyl-carrier protein] <=> 3-Oxotetradecanoyl-[acp] + CO2 + Acyl-carrier protein (R04726, EC 2.3.1.179, 2.3.1.85). Catalysed by fatty acid synthase, animal type: 115152886, fasn; 3-oxoacyl-[acyl-carrier-protein] synthase II: oxsm.
(22) 3-Oxotetradecanoyl-[acp] <=> (3R)-3-Hydroxytetradecanoyl-[acyl-carrier protein]. (3R)-3-Hydroxytetradecanoyl-[acyl-carrier protein] + NADP+ <=> 3-Oxotetradecanoyl-[acp] + NADPH + H+ (R04566, EC 2.3.1.85, 1.1.1.-). Catalysed by fatty acid synthase, animal type: 115152886, fasn; carbonyl reductase 4 / 3-oxoacyl-[acyl-carrier protein] reductase beta subunit: cbr4.
(23) (3R)-3-Hydroxytetradecanoyl-[acyl-carrier protein] <=> trans-Tetradec-2-enoyl-[acp]. (3R)-3-Hydroxytetradecanoyl-[acyl-carrier protein] <=> trans-Tetradec-2-enoyl-[acp] + H2O (R04568, EC 2.3.1.85, 4.2.1.-). Catalysed by fatty acid synthase, animal type: 115152886, fasn; 3-hydroxyacyl-thioester dehydratase, animal type: htd2.
(24) trans-Tetradec-2-enoyl-[acp] <=> Tetradecanoyl-[acp]. Tetradecanoyl-[acp] + NADP+ <=> trans-Tetradec-2-enoyl-[acp] + NADPH + H+ (R04967, EC 2.3.1.85, 1.3.1.-). Catalysed by fatty acid synthase, animal type: 115152886, fasn; mitochondrial enoyl-[acyl-carrier protein] reductase / trans-2-enoyl-CoA reductase: mecr, 115193781.
(25) Tetradecanoyl-[acp] + Malonyl-[acyl-carrier protein] <=> 3-Oxohexadecanoyl-[acp]. Tetradecanoyl-[acp] + Malonyl-[acyl-carrier protein] <=> 3-Oxohexadecanoyl-[acp] + CO2 + Acyl-carrier protein (R04968, EC 2.3.1.179, 2.3.1.85). Catalysed by fatty acid synthase, animal type: 115152886, fasn; 3-oxoacyl-[acyl-carrier-protein] synthase II: oxsm.
(26) 3-Oxohexadecanoyl-[acp] <=> (3R)-3-Hydroxypalmitoyl-[acyl-carrier protein]. (3R)-3-Hydroxypalmitoyl-[acyl-carrier protein] + NADP+ <=> 3-Oxohexadecanoyl-[acp] + NADPH + H+ (R04543, EC 2.3.1.85, 1.1.1.-). Catalysed by fatty acid synthase, animal type: 115152886, fasn; carbonyl reductase 4 / 3-oxoacyl-[acyl-carrier protein] reductase beta subunit: cbr4.
(27) (3R)-3-Hydroxypalmitoyl-[acyl-carrier protein] <=> trans-Hexadec-2-enoyl-[acp]. (3R)-3-Hydroxypalmitoyl-[acyl-carrier protein] <=> trans-Hexadec-2-enoyl-[acp] + H2O (R04544, EC 2.3.1.85, 4.2.1.-). Catalysed by fatty acid synthase, animal type: 115152886, fasn; 3-hydroxyacyl-thioester dehydratase, animal type: htd2.
(28) trans-Hexadec-2-enoyl-[acp] <=> Hexadecanoyl-[acp]. Hexadecanoyl-[acp] + NADP+ <=> trans-Hexadec-2-enoyl-[acp] + NADPH + H+ (R04970, EC 2.3.1.85, 1.3.1.-). Catalysed by fatty acid synthase, animal type: 115152886, fasn; mitochondrial enoyl-[acyl-carrier protein] reductase / trans-2-enoyl-CoA reductase: mecr, 115193781.

Reaction sequence 2:
(1) Palmitoyl-CoA <=> trans-Hexadec-2-enoyl-CoA. Palmitoyl-CoA + FAD <=> trans-Hexadec-2-enoyl-CoA + FADH2 (R01279, EC 1.3.3.6, 1.3.8.7, 1.3.8.8, 1.3.8.9). Catalysed by acyl-CoA oxidase: 115178807, acox3 (115198552), acox1 (115208632); acyl-CoA dehydrogenase: acadm (115157647); long-chain-acyl-CoA dehydrogenase: acadl (115179855); very long chain acyl-CoA dehydrogenase: acadvl (115155021).
(2) trans-Hexadec-2-enoyl-CoA <=> (S)-3-Hydroxyhexadecanoyl-CoA. (S)-3-Hydroxyhexadecanoyl-CoA <=> trans-Hexadec-2-enoyl-CoA + H2O (R04738, EC 4.2.1.17). Catalysed by enoyl-CoA hydratase: echs1 (115194054); enoyl-CoA hydratase / 3-hydroxyacyl-CoA dehydrogenase / 3,2-trans-enoyl-CoA isomerase: ehhadh (115155396); enoyl-CoA hydratase / long-chain 3-hydroxyacyl-CoA dehydrogenase: 115162017, hadhab (115172268).
(3) (S)-3-Hydroxyhexadecanoyl-CoA <=> 3-Oxopalmitoyl-CoA. (S)-3-Hydroxyhexadecanoyl-CoA + NAD+ <=> 3-Oxopalmitoyl-CoA + NADH + H+ (R04737, EC 1.1.1.211, 1.1.1.35). Catalysed by 3-hydroxyacyl-CoA dehydrogenase: 115191729, 115202298; enoyl-CoA hydratase / 3-hydroxyacyl-CoA dehydrogenase / 3,2-trans-enoyl-CoA isomerase: ehhadh; enoyl-CoA hydratase / long-chain 3-hydroxyacyl-CoA dehydrogenase: 115162017, hadhab.
(4) 3-Oxopalmitoyl-CoA <=> Tetradecanoyl-CoA + Acetyl-CoA. Tetradecanoyl-CoA + Acetyl-CoA <=> CoA + 3-Oxopalmitoyl-CoA (R03991, EC 2.3.1.16). Catalysed by acetyl-CoA acyltransferase 2: 115164358, acaa2 (115200294); acetyl-CoA acyltransferase: hadhb (115207341); acetyl-CoA acyltransferase 1: acaa1 (115183174).
(5) Tetradecanoyl-CoA <=> trans-Tetradec-2-enoyl-CoA. Tetradecanoyl-CoA + FAD <=> trans-Tetradec-2-enoyl-CoA + FADH2 (R03990, EC 1.3.3.6, 1.3.8.7, 1.3.8.8, 1.3.8.9). Catalysed by acyl-CoA oxidase: 115178807, acox3, acox1; acyl-CoA dehydrogenase: acadm; long-chain-acyl-CoA dehydrogenase: acadl; very long chain acyl-CoA dehydrogenase: acadvl.
(6) trans-Tetradec-2-enoyl-CoA <=> (S)-3-Hydroxytetradecanoyl-CoA. (S)-3-Hydroxytetradecanoyl-CoA <=> trans-Tetradec-2-enoyl-CoA + H2O (R04740, EC 4.2.1.17). Catalysed by enoyl-CoA hydratase: echs1; enoyl-CoA hydratase / 3-hydroxyacyl-CoA dehydrogenase / 3,2-trans-enoyl-CoA isomerase: ehhadh; enoyl-CoA hydratase / long-chain 3-hydroxyacyl-CoA dehydrogenase: 115162017, hadhab.
(7) (S)-3-Hydroxytetradecanoyl-CoA <=> 3-Oxotetradecanoyl-CoA. (S)-3-Hydroxytetradecanoyl-CoA + NAD+ <=> 3-Oxotetradecanoyl-CoA + NADH (R04739, EC 1.1.1.211, 1.1.1.35). Catalysed by 3-hydroxyacyl-CoA dehydrogenase: 115191729, 115202298; enoyl-CoA hydratase / 3-hydroxyacyl-CoA dehydrogenase / 3,2-trans-enoyl-CoA isomerase: ehhadh; enoyl-CoA hydratase / long-chain 3-hydroxyacyl-CoA dehydrogenase: 115162017, hadhab.
(8) 3-Oxotetradecanoyl-CoA <=> Lauroyl-CoA + Acetyl-CoA. Lauroyl-CoA + Acetyl-CoA <=> CoA + 3-Oxotetradecanoyl-CoA (R03858, EC 2.3.1.16). Catalysed by acetyl-CoA acyltransferase 2: 115164358, acaa2; acetyl-CoA acyltransferase: hadhb; acetyl-CoA acyltransferase 1: acaa1.
(9) Lauroyl-CoA <=> 2-trans-Dodecenoyl-CoA. Lauroyl-CoA + FAD <=> 2-trans-Dodecenoyl-CoA + FADH2 (R03857, EC 1.3.3.6, 1.3.8.7, 1.3.8.8). Catalysed by acyl-CoA oxidase: 115178807, acox3, acox1; acyl-CoA dehydrogenase: acadm; long-chain-acyl-CoA dehydrogenase: acadl.
(10) 2-trans-Dodecenoyl-CoA <=> (S)-3-Hydroxydodecanoyl-CoA. (S)-3-Hydroxydodecanoyl-CoA <=> 2-trans-Dodecenoyl-CoA + H2O (R04170, EC 4.2.1.17). Catalysed by enoyl-CoA hydratase: echs1; enoyl-CoA hydratase / 3-hydroxyacyl-CoA dehydrogenase / 3,2-trans-enoyl-CoA isomerase: ehhadh; enoyl-CoA hydratase / long-chain 3-hydroxyacyl-CoA dehydrogenase: 115162017, hadhab.
(11) (S)-3-Hydroxydodecanoyl-CoA <=> 3-Oxododecanoyl-CoA. (S)-3-Hydroxydodecanoyl-CoA + NAD+ <=> 3-Oxododecanoyl-CoA + NADH + H+ (R04741, EC 1.1.1.211, 1.1.1.35). Catalysed by 3-hydroxyacyl-CoA dehydrogenase: 115191729, 115202298; enoyl-CoA hydratase / 3-hydroxyacyl-CoA dehydrogenase / 3,2-trans-enoyl-CoA isomerase: ehhadh; enoyl-CoA hydratase / long-chain 3-hydroxyacyl-CoA dehydrogenase: 115162017, hadhab.
(12) 3-Oxododecanoyl-CoA <=> Decanoyl-CoA + Acetyl-CoA. Decanoyl-CoA + Acetyl-CoA <=> CoA + 3-Oxododecanoyl-CoA (R04742, EC 2.3.1.16). Catalysed by acetyl-CoA acyltransferase 2: 115164358, acaa2; acetyl-CoA acyltransferase: hadhb; acetyl-CoA acyltransferase 1: acaa1.
(13) Decanoyl-CoA <=> trans-Dec-2-enoyl-CoA. Decanoyl-CoA + FAD <=> trans-Dec-2-enoyl-CoA + FADH2 (R04754, EC 1.3.3.6, 1.3.8.7, 1.3.8.8). Catalysed by acyl-CoA oxidase: 115178807, acox3, acox1; acyl-CoA dehydrogenase: acadm; long-chain-acyl-CoA dehydrogenase: acadl.
(14) trans-Dec-2-enoyl-CoA <=> (S)-Hydroxydecanoyl-CoA. (S)-Hydroxydecanoyl-CoA <=> trans-Dec-2-enoyl-CoA + H2O (R04744, EC 4.2.1.17). Catalysed by enoyl-CoA hydratase: echs1; enoyl-CoA hydratase / 3-hydroxyacyl-CoA dehydrogenase / 3,2-trans-enoyl-CoA isomerase: ehhadh; enoyl-CoA hydratase / long-chain 3-hydroxyacyl-CoA dehydrogenase: 115162017, hadhab.
(15) (S)-Hydroxydecanoyl-CoA <=> 3-Oxodecanoyl-CoA. (S)-Hydroxydecanoyl-CoA + NAD+ <=> 3-Oxodecanoyl-CoA + NADH + H+ (R04743, EC 1.1.1.211, 1.1.1.35). Catalysed by 3-hydroxyacyl-CoA dehydrogenase: 115191729, 115202298; enoyl-CoA hydratase / 3-hydroxyacyl-CoA dehydrogenase / 3,2-trans-enoyl-CoA isomerase: ehhadh; enoyl-CoA hydratase / long-chain 3-hydroxyacyl-CoA dehydrogenase: 115162017, hadhab.
(16) 3-Oxodecanoyl-CoA <=> Octanoyl-CoA + Acetyl-CoA. Octanoyl-CoA + Acetyl-CoA <=> CoA + 3-Oxodecanoyl-CoA (R03778, EC 2.3.1.16). Catalysed by acetyl-CoA acyltransferase 2: 115164358, acaa2; acetyl-CoA acyltransferase: hadhb; acetyl-CoA acyltransferase 1: acaa1.
(17) Octanoyl-CoA <=> trans-Oct-2-enoyl-CoA. Octanoyl-CoA + FAD <=> trans-Oct-2-enoyl-CoA + FADH2 (R03777, EC 1.3.3.6, 1.3.8.7, 1.3.8.8). Catalysed by acyl-CoA oxidase: 115178807, acox3, acox1; acyl-CoA dehydrogenase: acadm; long-chain-acyl-CoA dehydrogenase: acadl.
(18) trans-Oct-2-enoyl-CoA <=> (S)-3-Hydroxyoctanoyl-CoA. (S)-3-Hydroxyoctanoyl-CoA <=> trans-Oct-2-enoyl-CoA + H2O (R04746, EC 4.2.1.17). Catalysed by enoyl-CoA hydratase: echs1; enoyl-CoA hydratase / 3-hydroxyacyl-CoA dehydrogenase / 3,2-trans-enoyl-CoA isomerase: ehhadh; enoyl-CoA hydratase / long-chain 3-hydroxyacyl-CoA dehydrogenase: 115162017, hadhab.
(19) (S)-3-Hydroxyoctanoyl-CoA <=> 3-Oxooctanoyl-CoA. (S)-3-Hydroxyoctanoyl-CoA + NAD+ <=> 3-Oxooctanoyl-CoA + NADH + H+ (R04745, EC 1.1.1.211, 1.1.1.35). Catalysed by 3-hydroxyacyl-CoA dehydrogenase: 115191729, 115202298; enoyl-CoA hydratase / 3-hydroxyacyl-CoA dehydrogenase / 3,2-trans-enoyl-CoA isomerase: ehhadh; enoyl-CoA hydratase / long-chain 3-hydroxyacyl-CoA dehydrogenase: 115162017, hadhab.
(20) 3-Oxooctanoyl-CoA <=> Hexanoyl-CoA + Acetyl-CoA. Hexanoyl-CoA + Acetyl-CoA <=> CoA + 3-Oxooctanoyl-CoA (R04747, EC 2.3.1.16). Catalysed by acetyl-CoA acyltransferase 2: 115164358, acaa2; acetyl-CoA acyltransferase: hadhb; acetyl-CoA acyltransferase 1: acaa1.
(21) Hexanoyl-CoA <=> trans-Hex-2-enoyl-CoA. Hexanoyl-CoA + FAD <=> trans-Hex-2-enoyl-CoA + FADH2 (R04751, EC 1.3.3.6, 1.3.8.1, 1.3.8.5, 1.3.8.7, 1.3.8.8). Catalysed by acyl-CoA oxidase: 115178807, acox3, acox1; butyryl-CoA dehydrogenase: 115159775, 115203884; acyl-CoA dehydrogenase: acadm; long-chain-acyl-CoA dehydrogenase: acadl; short-chain 2-methylacyl-CoA dehydrogenase: 115190110.
(22) trans-Hex-2-enoyl-CoA <=> (S)-Hydroxyhexanoyl-CoA. (S)-Hydroxyhexanoyl-CoA <=> trans-Hex-2-enoyl-CoA + H2O (R04749, EC 4.2.1.17). Catalysed by enoyl-CoA hydratase: echs1; enoyl-CoA hydratase / 3-hydroxyacyl-CoA dehydrogenase / 3,2-trans-enoyl-CoA isomerase: ehhadh; enoyl-CoA hydratase / long-chain 3-hydroxyacyl-CoA dehydrogenase: 115162017, hadhab.
(23) (S)-Hydroxyhexanoyl-CoA <=> 3-Oxohexanoyl-CoA. (S)-Hydroxyhexanoyl-CoA + NAD+ <=> 3-Oxohexanoyl-CoA + NADH + H+ (R04748, EC 1.1.1.211, 1.1.1.35). Catalysed by 3-hydroxyacyl-CoA dehydrogenase: 115191729, 115202298; enoyl-CoA hydratase / 3-hydroxyacyl-CoA dehydrogenase / 3,2-trans-enoyl-CoA isomerase: ehhadh; enoyl-CoA hydratase / long-chain 3-hydroxyacyl-CoA dehydrogenase: 115162017, hadhab.
(24) 3-Oxohexanoyl-CoA <=> Butanoyl-CoA + Acetyl-CoA. Acetyl-CoA + Butanoyl-CoA <=> CoA + 3-Oxohexanoyl-CoA (R01177, EC 2.3.1.16, 2.3.1.9). Catalysed by acetyl-CoA C-acetyltransferase: acat1 (115154376), acat2 (115175777); acetyl-CoA acyltransferase 2: 115164358, acaa2; acetyl-CoA acyltransferase: hadhb; acetyl-CoA acyltransferase 1: acaa1.
(25) Butanoyl-CoA <=> Crotonoyl-CoA. Butanoyl-CoA + FAD <=> FADH2 + Crotonoyl-CoA (R01175, EC 1.3.3.6, 1.3.8.1, 1.3.8.7). Catalysed by acyl-CoA oxidase: 115178807, acox3, acox1; butyryl-CoA dehydrogenase: 115159775, 115203884; acyl-CoA dehydrogenase: acadm; short-chain 2-methylacyl-CoA dehydrogenase: 115190110.
(26) Crotonoyl-CoA <=> (S)-3-Hydroxybutanoyl-CoA. (S)-3-Hydroxybutanoyl-CoA <=> Crotonoyl-CoA + H2O (R03026, EC 4.2.1.17). Catalysed by enoyl-CoA hydratase: echs1; enoyl-CoA hydratase / 3-hydroxyacyl-CoA dehydrogenase / 3,2-trans-enoyl-CoA isomerase: ehhadh; enoyl-CoA hydratase / long-chain 3-hydroxyacyl-CoA dehydrogenase: 115162017, hadhab.
(27) (S)-3-Hydroxybutanoyl-CoA <=> Acetoacetyl-CoA. (S)-3-Hydroxybutanoyl-CoA + NAD+ <=> Acetoacetyl-CoA + NADH + H+ (R01975, EC 1.1.1.35). Catalysed by 3-hydroxyacyl-CoA dehydrogenase: 115191729, 115202298; enoyl-CoA hydratase / 3-hydroxyacyl-CoA dehydrogenase / 3,2-trans-enoyl-CoA isomerase: ehhadh.
(28) Acetoacetyl-CoA <=> Acetyl-CoA. 2 Acetyl-CoA <=> CoA + Acetoacetyl-CoA (R00238, EC 2.3.1.16, 2.3.1.9). Catalysed by acetyl-CoA C-acetyltransferase: acat1, acat2; acetyl-CoA acyltransferase 2: 115164358, acaa2; acetyl-CoA acyltransferase: hadhb; acetyl-CoA acyltransferase 1: acaa1.

Reaction sequence 3:
(1) Acyl-CoA + Acetyl-CoA => 3-Oxoacyl-CoA. Acyl-CoA + Acetyl-CoA <=> CoA + 3-Oxoacyl-CoA (R00391, EC 2.3.1.16). Catalysed by acetyl-CoA acyltransferase 2: 115164358, acaa2; acetyl-CoA acyltransferase: hadhb.
(2) 3-Oxoacyl-CoA => (3S)-3-Hydroxyacyl-CoA. (3S)-3-Hydroxyacyl-CoA + NAD+ <=> 3-Oxoacyl-CoA + NADH + H+ (R01778, EC 1.1.1.211, 1.1.1.35). Catalysed by 3-hydroxyacyl-CoA dehydrogenase: 115191729, 115202298; enoyl-CoA hydratase / long-chain 3-hydroxyacyl-CoA dehydrogenase: 115162017, hadhab.
(3) (3S)-3-Hydroxyacyl-CoA => trans-2,3-Dehydroacyl-CoA. (3S)-3-Hydroxyacyl-CoA <=> trans-2,3-Dehydroacyl-CoA + H2O (R02685, EC 4.2.1.17). Catalysed by enoyl-CoA hydratase: echs1; enoyl-CoA hydratase / long-chain 3-hydroxyacyl-CoA dehydrogenase: 115162017, hadhab.
(4) trans-2,3-Dehydroacyl-CoA => Acyl-CoA. Acyl-CoA + NADP+ <=> trans-2,3-Dehydroacyl-CoA + NADPH + H+ (R07162, EC 1.3.1.38). Catalysed by mitochondrial enoyl-[acyl-carrier protein] reductase / trans-2-enoyl-CoA reductase: mecr, 115193781.
(5) From the substrate of step 1: Butanoyl-CoA + Acetyl-CoA <=> 3-Oxohexanoyl-CoA. Reaction R01177 (acat1, acat2, 115164358, acaa2, hadhb, acaa1), as in step 24 of reaction sequence 2.
(6) 3-Oxohexanoyl-CoA <=> (S)-Hydroxyhexanoyl-CoA. Reaction R04748 (115191729, 115202298, ehhadh, 115162017, hadhab), as in step 23 of reaction sequence 2.
(7) (S)-Hydroxyhexanoyl-CoA <=> trans-Hex-2-enoyl-CoA. Reaction R04749 (echs1, ehhadh, 115162017, hadhab), as in step 22 of reaction sequence 2.
(8) trans-Hex-2-enoyl-CoA <=> Hexanoyl-CoA. trans-Hex-2-enoyl-CoA + NADPH + H+ <=> Hexanoyl-CoA + NADP+ (R06985, EC 1.3.1.38). Catalysed by mitochondrial enoyl-[acyl-carrier protein] reductase / trans-2-enoyl-CoA reductase: mecr, 115193781.
(9) Hexanoyl-CoA + Acetyl-CoA <=> 3-Oxooctanoyl-CoA. Reaction R04747 (115164358, acaa2, hadhb, acaa1), as in step 20 of reaction sequence 2.
(10) 3-Oxooctanoyl-CoA <=> (S)-3-Hydroxyoctanoyl-CoA. Reaction R04745 (115191729, 115202298, ehhadh, 115162017, hadhab), as in step 19 of reaction sequence 2.
(11) (S)-3-Hydroxyoctanoyl-CoA <=> trans-Oct-2-enoyl-CoA. Reaction R04746 (echs1, ehhadh, 115162017, hadhab), as in step 18 of reaction sequence 2.
(12) trans-Oct-2-enoyl-CoA <=> Octanoyl-CoA. Octanoyl-CoA + NADP+ <=> trans-Oct-2-enoyl-CoA + NADPH + H+ (R03776, EC 1.3.1.38). Catalysed by mitochondrial enoyl-[acyl-carrier protein] reductase / trans-2-enoyl-CoA reductase: mecr, 115193781.
(13) Octanoyl-CoA + Acetyl-CoA <=> 3-Oxodecanoyl-CoA. Reaction R03778 (115164358, acaa2, hadhb, acaa1), as in step 16 of reaction sequence 2.
(14) 3-Oxodecanoyl-CoA <=> (S)-Hydroxydecanoyl-CoA. Reaction R04743 (115191729, 115202298, ehhadh, 115162017, hadhab), as in step 15 of reaction sequence 2.
(15) (S)-Hydroxydecanoyl-CoA <=> trans-Dec-2-enoyl-CoA. Reaction R04744 (echs1, ehhadh, 115162017, hadhab), as in step 14 of reaction sequence 2.
(16) trans-Dec-2-enoyl-CoA <=> Decanoyl-CoA. Decanoyl-CoA + NADP+ <=> trans-Dec-2-enoyl-CoA + NADPH + H+ (R04753, EC 1.3.1.38). Catalysed by mitochondrial enoyl-[acyl-carrier protein] reductase / trans-2-enoyl-CoA reductase: mecr, 115193781.
(17) Decanoyl-CoA + Acetyl-CoA <=> 3-Oxododecanoyl-CoA. Reaction R04742 (115164358, acaa2, hadhb, acaa1), as in step 12 of reaction sequence 2.
(18) 3-Oxododecanoyl-CoA <=> (S)-3-Hydroxydodecanoyl-CoA. Reaction R04741 (115191729, 115202298, ehhadh, 115162017, hadhab), as in step 11 of reaction sequence 2.
(19) (S)-3-Hydroxydodecanoyl-CoA <=> 2-trans-Dodecenoyl-CoA. Reaction R04170 (echs1, ehhadh, 115162017, hadhab), as in step 10 of reaction sequence 2.
(20) 2-trans-Dodecenoyl-CoA <=> Lauroyl-CoA. Lauroyl-CoA + NADP+ <=> 2-trans-Dodecenoyl-CoA + NADPH + H+ (R03856, EC 1.3.1.38). Catalysed by mitochondrial enoyl-[acyl-carrier protein] reductase / trans-2-enoyl-CoA reductase: mecr, 115193781.
(21) Lauroyl-CoA + Acetyl-CoA <=> 3-Oxotetradecanoyl-CoA. Reaction R03858 (115164358, acaa2, hadhb, acaa1), as in step 8 of reaction sequence 2.
(22) 3-Oxotetradecanoyl-CoA <=> (S)-3-Hydroxytetradecanoyl-CoA. Reaction R04739 (115191729, 115202298, ehhadh, 115162017, hadhab), as in step 7 of reaction sequence 2.
(23) (S)-3-Hydroxytetradecanoyl-CoA <=> trans-Tetradec-2-enoyl-CoA. Reaction R04740 (echs1, ehhadh, 115162017, hadhab), as in step 6 of reaction sequence 2.
(24) trans-Tetradec-2-enoyl-CoA <=> Tetradecanoyl-CoA. Tetradecanoyl-CoA + NADP+ <=> trans-Tetradec-2-enoyl-CoA + NADPH + H+ (R03989, EC 1.3.1.38). Catalysed by mitochondrial enoyl-[acyl-carrier protein] reductase / trans-2-enoyl-CoA reductase: mecr, 115193781.
(25) Tetradecanoyl-CoA + Acetyl-CoA <=> 3-Oxopalmitoyl-CoA. Reaction R03991 (115164358, acaa2, hadhb, acaa1), as in step 4 of reaction sequence 2.
(26) 3-Oxopalmitoyl-CoA <=> (S)-3-Hydroxyhexadecanoyl-CoA. Reaction R04737 (115191729, 115202298, ehhadh, 115162017, hadhab), as in step 3 of reaction sequence 2.
(27) (S)-3-Hydroxyhexadecanoyl-CoA <=> trans-Hexadec-2-enoyl-CoA. Reaction R04738 (echs1, ehhadh, 115162017, hadhab), as in step 2 of reaction sequence 2.
(28) trans-Hexadec-2-enoyl-CoA <=> Palmitoyl-CoA. Palmitoyl-CoA + NADP+ <=> trans-Hexadec-2-enoyl-CoA + NADPH + H+ (R01278, EC 1.3.1.38). Catalysed by mitochondrial enoyl-[acyl-carrier protein] reductase / trans-2-enoyl-CoA reductase: mecr, 115193781.

Reaction sequence 4 (genes listed for only part of it):
(1) Dolichyl phosphate <=> N-Acetyl-D-glucosaminyldiphosphodolichol. UDP-N-acetyl-alpha-D-glucosamine + Dolichyl phosphate <=> UMP + N-Acetyl-D-glucosaminyldiphosphodolichol (R05969, EC 2.7.8.15). Catalysed by UDP-N-acetylglucosamine--dolichyl-phosphate N-acetylglucosaminephosphotransferase: dpagt1 (115154964).
(2) N-Acetyl-D-glucosaminyldiphosphodolichol <=> N,N'-Chitobiosyldiphosphodolichol. UDP-N-acetyl-D-glucosamine + N-Acetyl-D-glucosaminyldiphosphodolichol <=> UDP + N,N'-Chitobiosyldiphosphodolichol (R05970, EC 2.4.1.141). Catalysed by beta-1,4-N-acetylglucosaminyltransferase: alg13 (115154874), 115204492; beta-1,4-N-acetylglucosaminyltransferase: alg14 (115195344).
(3) N,N'-Chitobiosyldiphosphodolichol <=> (GlcNAc)2 (Man)1 (PP-Dol)1. GDP-D-mannose + N,N'-Chitobiosyldiphosphodolichol <=> GDP + G00003 (R05972, EC 2.4.1.142). Catalysed by beta-1,4-mannosyltransferase: 115147231, 115181485.
(4) (GlcNAc)2 (Man)1 (PP-Dol)1 <=> (GlcNAc)2 (Man)2 (PP-Dol)1. GDP-D-mannose + G00003 <=> GDP + G00004 (R05973, EC 2.4.1.132). Catalysed by alpha-1,3/alpha-1,6-mannosyltransferase: alg2 (115181021), 115184291.
(5) (GlcNAc)2 (Man)2 (PP-Dol)1 <=> (GlcNAc)2 (Man)3 (PP-Dol)1. GDP-D-mannose + G00004 <=> GDP + G00005 (R06238, EC 2.4.1.257). Catalysed by alpha-1,3/alpha-1,6-mannosyltransferase: alg2, 115184291.
(6) (GlcNAc)2 (Man)3 (PP-Dol)1 <=> (GlcNAc)2 (Man)4 (PP-Dol)1. Reaction R06127. No gene is listed for this step.
(7) (GlcNAc)2 (Man)4 (PP-Dol)1 <=> (GlcNAc)2 (Man)5 (PP-Dol)1. Reaction R06128. No gene is listed for this step.
(8) (GlcNAc)2 (Man)5 (PP-Dol)1 <=> (GlcNAc)2 (Man)6 (PP-Dol)1. Dolichyl phosphate D-mannose + G00006 <=> Dolichyl phosphate + G10595 (R06258, EC 2.4.1.258). Catalysed by alpha-1,3-mannosyltransferase: 115157451.
(9) (GlcNAc)2 (Man)6 (PP-Dol)1 <=> (GlcNAc)2 (Man)7 (PP-Dol)1. Dolichyl phosphate D-mannose + G10595 <=> Dolichyl phosphate + G10596 (R06259, EC 2.4.1.259). Catalysed by alpha-1,2-mannosyltransferase: alg9 (115153788).
(10) (GlcNAc)2 (Man)7 (PP-Dol)1 <=> (GlcNAc)2 (Man)8 (PP-Dol)1. Dolichyl phosphate D-mannose + G10596 <=> Dolichyl phosphate + G10597 (R06260, EC 2.4.1.260). Catalysed by alpha-1,6-mannosyltransferase: alg12 (115180311).
(11) (GlcNAc)2 (Man)8 (PP-Dol)1 <=> (GlcNAc)2 (Man)9 (PP-Dol)1. Dolichyl phosphate D-mannose + G10597 <=> Dolichyl phosphate + G00007 (R06261, EC 2.4.1.261). Catalysed by alpha-1,2-mannosyltransferase: alg9.
(12) From the substrate of step 1: Dolichyl phosphate <=> Dolichyl beta-D-glucosyl phosphate. UDP-glucose + Dolichyl phosphate <=> UDP + Dolichyl beta-D-glucosyl phosphate (R01005, EC 2.4.1.117). Catalysed by dolichyl-phosphate beta-glucosyltransferase: alg5 (115204641).
(13) Dolichyl beta-D-glucosyl phosphate + (GlcNAc)2 (Man)9 (PP-Dol)1 <=> (Glc)1 (GlcNAc)2 (Man)9 (PP-Dol)1. Dolichyl D-glucosyl phosphate + G00007 <=> Dolichyl phosphate + G10598 (R06262, EC 2.4.1.267). Catalysed by alpha-1,3-glucosyltransferase: alg6 (115158727).
(14) (Glc)1 (GlcNAc)2 (Man)9 (PP-Dol)1 <=> (Glc)2 (GlcNAc)2 (Man)9 (PP-Dol)1. Dolichyl D-glucosyl phosphate + G10598 <=> Dolichyl phosphate + G10599 (R06263, EC 2.4.1.265). Catalysed by alpha-1,3-glucosyltransferase: alg8 (115154988).
(15) (Glc)2 (GlcNAc)2 (Man)9 (PP-Dol)1 <=> (Glc)3 (GlcNAc)2 (Man)9 (PP-Dol)1. Dolichyl D-glucosyl phosphate + G10599 <=> Dolichyl phosphate + G00008 (R06264, EC 2.4.1.256). Catalysed by alpha-1,2-glucosyltransferase: alg10 (115179977), 115198651.

Reaction sequence 5:
(1) L-Lysine <=> N6-(L-1,3-Dicarboxypropyl)-L-lysine. N6-(L-1,3-Dicarboxypropyl)-L-lysine + NADP+ + H2O <=> L-Lysine + 2-Oxoglutarate + NADPH + H+ (R00716, EC 1.5.1.8). Catalysed by alpha-aminoadipic semialdehyde synthase: aass (115192728).
(2) N6-(L-1,3-Dicarboxypropyl)-L-lysine <=> L-2-Aminoadipate 6-semialdehyde. N6-(L-1,3-Dicarboxypropyl)-L-lysine + NAD+ + H2O <=> L-Glutamate + L-2-Aminoadipate 6-semialdehyde + NADH + H+ (R02313, EC 1.5.1.9). Catalysed by alpha-aminoadipic semialdehyde synthase: aass.
(3) L-2-Aminoadipate 6-semialdehyde <=> L-2-Aminoadipate. L-2-Aminoadipate 6-semialdehyde + NAD+ + H2O <=> L-2-Aminoadipate + NADH + H+ (R03102, EC 1.2.1.31). Catalysed by aldehyde dehydrogenase family 7 member A1: aldh7a1 (115160058). Alternatively: L-2-Aminoadipate 6-semialdehyde + NADP+ + H2O <=> L-2-Aminoadipate + NADPH + H+ (R03103, EC 1.2.1.31). Catalysed by aldehyde dehydrogenase family 7 member A1: aldh7a1.
(4) L-2-Aminoadipate <=> 2-Oxoadipate. L-2-Aminoadipate + 2-Oxoglutarate <=> 2-Oxoadipate + L-Glutamate (R01939, EC 2.6.1.39). Catalysed by kynurenine/2-aminoadipate aminotransferase: aadat (115198439).
(5) 2-Oxoadipate + Enzyme N6-(lipoyl)lysine => [Dihydrolipoyllysine-residue succinyltransferase] S-glutaryldihydrolipoyllysine. 2-Oxoadipate + Enzyme N6-(lipoyl)lysine <=> [Dihydrolipoyllysine-residue succinyltransferase] S-glutaryldihydrolipoyllysine + CO2 (R01940, EC 1.2.4.-). Catalysed by 2-oxoadipate dehydrogenase E1 component: 115152393, 115197645. Alternatively: 2-Oxoadipate + Thiamin diphosphate <=> 4-Carboxy-1-hydroxybutyryl-ThPP + CO2 (R13166, EC 1.2.4.-). Catalysed by 2-oxoadipate dehydrogenase E1 component: 115152393, 115197645. Then: 4-Carboxy-1-hydroxybutyryl-ThPP + Enzyme N6-(lipoyl)lysine <=> [Dihydrolipoyllysine-residue succinyltransferase] S-glutaryldihydrolipoyllysine + Thiamin diphosphate (R13167, EC 1.2.4.-). Catalysed by 2-oxoadipate dehydrogenase E1 component: 115152393, 115197645.
(6) [Dihydrolipoyllysine-residue succinyltransferase] S-glutaryldihydrolipoyllysine => Glutaryl-CoA. Glutaryl-CoA + Enzyme N6-(dihydrolipoyl)lysine <=> CoA + [Dihydrolipoyllysine-residue succinyltransferase] S-glutaryldihydrolipoyllysine (R02571, EC 2.3.1.61). Catalysed by 2-oxoglutarate dehydrogenase E2 component (dihydrolipoamide succinyltransferase): 115162337.
* Alternative to steps 5-6: 2-Oxoadipate <=> Glutaryl-CoA. 2-Oxoadipate + CoA + NAD+ <=> Glutaryl-CoA + CO2 + NADH + H+ (R01933, EC 1.2.1.-). Catalysed by dihydrolipoyl dehydrogenase: 115192726, 115197019; 2-oxoglutarate dehydrogenase E2 component (dihydrolipoamide succinyltransferase): 115162337; 2-oxoadipate dehydrogenase E1 component: 115152393, 115197645.
(7) New starting compound: Enzyme N6-(dihydrolipoyl)lysine <=> Enzyme N6-(lipoyl)lysine. Enzyme N6-(dihydrolipoyl)lysine + NAD+ <=> Enzyme N6-(lipoyl)lysine + NADH + H+ (R07618, EC 1.8.1.4). Catalysed by dihydrolipoyl dehydrogenase: 115192726, 115197019.

Name of this pathway: Metabolic pathways - Salmo trutta (river trout)
KEGG pathway stru01100
Class: Pathway map
